# Biosynthesis of nucleotide sugars - Glycomyces sp. TRM65418
KEGG pathway gly01250
Organism: Glycomyces sp. TRM65418 (Prokaryotes > Bacteria > Actinomycetota > Glycomyces)
Derived from the reference map by orthology, which does not show that the pathway is active here.
Class: Pathway map

[UDP-MurNAc biosynthesis, Fru-6P => UDP-MurNAc (module M00995, complete in this genome)]
1. D-Fructose 6-phosphate => D-Glucosamine 6-phosphate. L-Glutamine + D-Fructose 6-phosphate <=> L-Glutamate + D-Glucosamine 6-phosphate (R00768, EC 2.6.1.16). Catalysed by glutamine---fructose-6-phosphate transaminase (isomerizing): K3N28_03875, glmS (K3N28_16385).
2. D-Glucosamine 6-phosphate => alpha-D-Glucosamine 1-phosphate. alpha-D-Glucosamine 1-phosphate <=> D-Glucosamine 6-phosphate (R02060, EC 5.4.2.10). Catalysed by phosphoglucosamine mutase: glmM (K3N28_18205).
3. alpha-D-Glucosamine 1-phosphate => N-Acetyl-alpha-D-glucosamine 1-phosphate. Acetyl-CoA + alpha-D-Glucosamine 1-phosphate <=> CoA + N-Acetyl-alpha-D-glucosamine 1-phosphate (R05332, EC 2.3.1.157). Catalysed by bifunctional UDP-N-acetylglucosamine pyrophosphorylase / glucosamine-1-phosphate N-acetyltransferase: glmU (K3N28_18160).
4. N-Acetyl-alpha-D-glucosamine 1-phosphate => UDP-N-acetyl-alpha-D-glucosamine. UTP + N-Acetyl-alpha-D-glucosamine 1-phosphate <=> Diphosphate + UDP-N-acetyl-alpha-D-glucosamine (R00416, EC 2.7.7.23). Catalysed by bifunctional UDP-N-acetylglucosamine pyrophosphorylase / glucosamine-1-phosphate N-acetyltransferase: glmU.
5. UDP-N-acetyl-alpha-D-glucosamine => UDP-N-acetyl-3-(1-carboxyvinyl)-D-glucosamine. Phosphoenolpyruvate + UDP-N-acetyl-alpha-D-glucosamine <=> UDP-N-acetyl-3-(1-carboxyvinyl)-D-glucosamine + Orthophosphate (R00660, EC 2.5.1.7). Catalysed by UDP-N-acetylglucosamine 1-carboxyvinyltransferase: K3N28_09370, murA (K3N28_17270).
6. UDP-N-acetyl-3-(1-carboxyvinyl)-D-glucosamine => UDP-N-acetylmuramate. UDP-N-acetylmuramate + NAD+ <=> UDP-N-acetyl-3-(1-carboxyvinyl)-D-glucosamine + NADH + H+ (R03191, EC 1.3.1.98). Catalysed by UDP-N-acetylmuramate dehydrogenase: K3N28_10625. Alternatively: UDP-N-acetylmuramate + NADP+ <=> UDP-N-acetyl-3-(1-carboxyvinyl)-D-glucosamine + NADPH + H+ (R03192, EC 1.3.1.98). Catalysed by UDP-N-acetylmuramate dehydrogenase: K3N28_10625.

[GDP-Man biosynthesis, Fru-6P => GDP-Man (module M01000, complete in this genome)]
1. D-Fructose 6-phosphate <=> D-Mannose 6-phosphate. D-Mannose 6-phosphate <=> D-Fructose 6-phosphate (R00772, EC 5.3.1.8). Catalysed by mannose-6-phosphate isomerase: manA (K3N28_07215); glucose/mannose-6-phosphate isomerase: K3N28_07220.
2. D-Mannose 6-phosphate <=> D-Mannose 1-phosphate (R01818, EC 5.4.2.8). Catalysed by phosphomannomutase: K3N28_06510, K3N28_07230.
3. D-Mannose 1-phosphate => GDP-mannose. GTP + D-Mannose 1-phosphate <=> Diphosphate + GDP-mannose (R00885, EC 2.7.7.13). Catalysed by mannose-1-phosphate guanylyltransferase: K3N28_07255.

[UDP-Gal biosynthesis, Gal => UDP-Gal (module M00554, complete in this genome)]
1. alpha-D-Galactose => alpha-D-Galactose 1-phosphate. ATP + alpha-D-Galactose <=> ADP + alpha-D-Galactose 1-phosphate (R01092, EC 2.7.1.6). Catalysed by galactokinase: galK (K3N28_10920).
2. alpha-D-Galactose 1-phosphate => UDP-alpha-D-galactose. UDP-glucose + alpha-D-Galactose 1-phosphate <=> D-Glucose 1-phosphate + UDP-alpha-D-galactose (R00955, EC 2.7.7.12). Catalysed by UDPglucose--hexose-1-phosphate uridylyltransferase: galT (K3N28_10910).

[ADP-LDmanHep biosynthesis, sedoheptulose-7P => ADP-LDmanHep (module M00064, partly present)]
1. Sedoheptulose 7-phosphate <=> D-glycero-beta-D-manno-Heptose 7-phosphate (R05645, EC 5.3.1.28). Catalysed by D-sedoheptulose 7-phosphate isomerase: K3N28_02065.
2. D-glycero-beta-D-manno-Heptose 7-phosphate => D-glycero-beta-D-manno-Heptose 1,7-bisphosphate. ATP + D-glycero-beta-D-manno-Heptose 7-phosphate <=> ADP + D-glycero-beta-D-manno-Heptose 1,7-bisphosphate (R05646, EC 2.7.1.167). Catalysed by D-beta-D-heptose 7-phosphate kinase / D-beta-D-heptose 1-phosphate adenosyltransferase: K3N28_02060.
3. D-glycero-beta-D-manno-Heptose 1,7-bisphosphate => D-glycero-beta-D-manno-Heptose 1-phosphate. Reaction R05647. No gene is listed for this step.
4. D-glycero-beta-D-manno-Heptose 1-phosphate => ADP-D-glycero-beta-D-manno-heptose. ATP + D-glycero-beta-D-manno-Heptose 1-phosphate <=> Diphosphate + ADP-D-glycero-beta-D-manno-heptose (R05644, EC 2.7.7.70). Catalysed by D-beta-D-heptose 7-phosphate kinase / D-beta-D-heptose 1-phosphate adenosyltransferase: K3N28_02060.
5. ADP-D-glycero-beta-D-manno-heptose => ADP-L-glycero-beta-D-manno-heptose. Reaction R05176. No gene is listed for this step.

[UDP-Glc biosynthesis, Glc => UDP-Glc (module M00549, partly present)]
1. alpha-D-Glucose => alpha-D-Glucose 6-phosphate. ATP + alpha-D-Glucose <=> ADP + alpha-D-Glucose 6-phosphate (R01786, EC 2.7.1.2). Catalysed by glucokinase: K3N28_03380, K3N28_22555.
2. alpha-D-Glucose 6-phosphate => D-Glucose 1-phosphate. Reaction R00959. No gene is listed for this step.
3. D-Glucose 1-phosphate => UDP-glucose. UTP + D-Glucose 1-phosphate <=> Diphosphate + UDP-glucose (R00289, EC 2.7.7.9). Catalysed by UTP--glucose-1-phosphate uridylyltransferase: K3N28_11315.

[Further reactions]
* dTDP-glucose => dTDP-4-oxo-6-deoxy-D-glucose. dTDP-glucose <=> dTDP-4-oxo-6-deoxy-D-glucose + H2O (R06513, EC 4.2.1.46). Catalysed by dTDP-glucose 4,6-dehydratase: K3N28_23030.
* UDP-N-acetyl-alpha-D-glucosamine => UDP-N-acetyl-2-amino-2-deoxy-D-glucuronate. UDP-N-acetyl-alpha-D-glucosamine + 2 NAD+ + H2O <=> UDP-N-acetyl-2-amino-2-deoxy-D-glucuronate + 2 NADH + 2 H+ (R00421, EC 1.1.1.136). Catalysed by UDP-N-acetyl-D-glucosamine dehydrogenase: K3N28_06590.
* UDP-2-acetamido-3-amino-2,3-dideoxy-alpha-D-glucuronate => UDP-2,3-diacetamido-2,3-dideoxy-alpha-D-glucuronate. Acetyl-CoA + UDP-2-acetamido-3-amino-2,3-dideoxy-alpha-D-glucuronate <=> CoA + UDP-2,3-diacetamido-2,3-dideoxy-alpha-D-glucuronate (R10100, EC 2.3.1.201). Catalysed by UDP-2-acetamido-3-amino-2,3-dideoxy-glucuronate N-acetyltransferase: K3N28_06790.
* GDP-mannose => GDP-4-dehydro-6-deoxy-D-mannose. GDP-mannose <=> GDP-4-dehydro-6-deoxy-D-mannose + H2O (R00888, EC 4.2.1.47). Catalysed by GDPmannose 4,6-dehydratase: gmd (K3N28_01260).
* Sedoheptulose 7-phosphate <=> D-glycero-alpha-D-manno-Heptose 7-phosphate (R09769, EC 5.3.1.28). Catalysed by D-sedoheptulose 7-phosphate isomerase: K3N28_02065.
* UDP-glucose => UDP-glucuronate. UDP-glucose + H2O + 2 NAD+ <=> UDP-glucuronate + 2 NADH + 2 H+ (R00286, EC 1.1.1.22). Catalysed by UDPglucose 6-dehydrogenase: K3N28_06650.
* UDP-glucose <=> UDP-alpha-D-galactose (R00291, EC 5.1.3.2). Catalysed by UDP-glucose 4-epimerase: galE (K3N28_06775), galE (K3N28_10915).
* GDP-mannose <=> GDP-L-galactose (R00889, EC 5.1.3.18). Catalysed by GDP-D-mannose 3', 5'-epimerase: K3N28_02750.
* GDP-mannose <=> GDP-L-gulose (R07672, EC 5.1.3.18). Catalysed by GDP-D-mannose 3', 5'-epimerase: K3N28_02750.
* dTDP-6-deoxy-beta-L-talose <=> dTDP-L-rhamnose (R10279, EC 5.1.3.25). Catalysed by dTDP-L-rhamnose 4-epimerase: K3N28_02560.
* alpha-D-Glucose 6-phosphate <=> D-Fructose 6-phosphate (R13199, EC 5.3.1.9). Catalysed by glucose-6-phosphate isomerase: K3N28_14705; glucose/mannose-6-phosphate isomerase: K3N28_07220.
* D-Fructose => D-Fructose 6-phosphate. ATP + D-Fructose <=> ADP + D-Fructose 6-phosphate (R00760, EC 2.7.1.4). Catalysed by fructokinase: K3N28_07615, K3N28_07815, K3N28_15570.

[Modules complete in this genome]
* UDP-Gal biosynthesis, Gal => UDP-Gal (M00554)
* UDP-GlcNAc biosynthesis, prokaryotes, Fru-6P => UDP-GlcNAc (M00909)
* UDP-MurNAc biosynthesis, Fru-6P => UDP-MurNAc (M00995)
* GDP-Man biosynthesis, Fru-6P => GDP-Man (M01000)
